# Cardiolipin Biosynthesis CL(16:0/16:1(11Z)/16:1(11Z)/20:0) (SMP0011609, PW012467)

Organism: Saccharomyces cerevisiae
Category: Metabolic

## Steps
1. Hydrogen Ion + Glycerone phosphate + NADPH => NADP + Glycerol 3-phosphate
2. (2E)-Hexadecenoyl-CoA + Glycerol 3-phosphate => Coenzyme A + 1-palmitoylglycerol 3-phosphate; catalyst: Glycerol-3-phosphate O-acyltransferase (GPT2, SCT1)
3. Palmityl-CoA + 1-palmitoylglycerol 3-phosphate => Coenzyme A + PA(16:0/16:1(11Z)); catalyst: oleoyl-CoA: lysophosphatidate acyltransferase (LOA1, ALE1, TGL4, SLC1, TGL5)
4. Transport: PA(16:0/16:1(11Z)) [Mitochondrial Outer Membrane] => PA(16:0/16:1(11Z)) [Inner Membrane]; transporter: Ups1/Mdm35p heterodimer (UPS1, MDM35)
5. Transport: PA(16:0/16:1(11Z)) [Endoplasmic Reticulum] => PA(16:0/16:1(11Z)) [Mitochondrial Outer Membrane]; transporter: ERMES COMPLEX (MMM1, MDM12, MDM10, MDM34)
6. Cytidine triphosphate + PA(16:0/16:1(11Z)) + Hydrogen Ion => CDP-DG(16:0/16:1(11Z)) + Pyrophosphate; catalyst: Phosphatidate cytidylyltransferase (CDS1, TAM41); EC 2.7.7.41
7. CDP-DG(16:0/16:1(11Z)) + Glycerol 3-phosphate => Cytidine monophosphate + Hydrogen Ion + PGP(16:0/16:1(11Z)); catalyst: CDP-diacylglycerol--glycerol-3-phosphate 3-phosphatidyltransferase (PGS1); EC 2.7.8.5
8. Water + PGP(16:0/16:1(11Z)) => PG(16:0/16:1(11Z)) + Phosphate; catalyst: Phosphatidylglycerophosphatase GEP4, mitochondrial (GEP4); EC 3.1.3.27
9. PG(16:0/16:1(11Z)) + CDP-DG(16:1(11Z)/20:0) => Cytidine monophosphate + Hydrogen Ion + CL(16:0/16:1(11Z)/16:1(11Z)/20:0); catalyst: Cardiolipin synthase (CMP-forming) (CRD1); EC 2.7.8.41
10. CL(16:0/16:1(11Z)/16:1(11Z)/20:0) => CL(16:0/16:1(11Z)/16:1(11Z)/20:0) (the change is not specified)
11. CL(16:0/16:1(11Z)/16:1(11Z)/20:0) => 1-MLCL(0:0/16:0/16:0/16:0); catalyst: lipase Cldp1 (CENPK1137D_3078)
12. 1-MLCL(0:0/16:0/16:0/16:0) => 2-MLCL(16:0/16:0/16:0/0:0)
13. 2-MLCL(16:0/16:0/16:0/0:0) => 2-MLCL(16:0/16:0/16:0/0:0) (the change is not specified)
14. 2-MLCL(16:0/16:0/16:0/0:0) => CL(16:0/16:1(11Z)/16:1(11Z)/20:0); catalyst: transacylase Taz1p (CENPK1137D_1833)

## Proteins
Glycerol-3-phosphate O-acyltransferase 2 (GPT2, P36148); Glycerol-3-phosphate O-acyltransferase 1 (SCT1, P32784); acyl-CoA:lyso-phospholipid acyltransferase (ALE1, Q08548); Probable 1-acyl-sn-glycerol-3-phosphate acyltransferase (SLC1, P33333); Lipase 4 (TGL4, P36165); Lysophosphatidic acid:oleoyl-CoA acyltransferase 1 (LOA1, Q06508); Lipase 5 (TGL5, Q12043); CDP-diacylglycerol--glycerol-3-phosphate 3-phosphatidyltransferase (PGS1, P25578); Phosphatidate cytidylyltransferase, mitochondrial (TAM41, P53230); Phosphatidylglycerophosphatase GEP4, mitochondrial (GEP4, P38812); Protein UPS1, mitochondrial (UPS1, Q05776); Mitochondrial distribution and morphology protein 34 (MDM34, P53083); Phosphatidate cytidylyltransferase (CDS1, P38221); Mitochondrial distribution and morphology protein 35 (MDM35, O60200); Maintenance of mitochondrial morphology protein 1 (MMM1, P41800); Mitochondrial distribution and morphology protein 10 (MDM10, P18409); Mitochondrial distribution and morphology protein 12 (MDM12, Q92328); Cardiolipin synthase (CMP-forming) (CRD1, Q07560); lipase Cldp1 (CENPK1137D_3078, N1P9W4); transacylase Taz1p (CENPK1137D_1833, N1NWI7)

## Metabolites
(2E)-Hexadecenoyl-CoA; 1-MLCL(0:0/16:0/16:0/16:0); 1-palmitoylglycerol 3-phosphate; 2-MLCL(16:0/16:0/16:0/0:0); CDP-DG(16:0/16:1(11Z)); CDP-DG(16:1(11Z)/20:0); CL(16:0/16:1(11Z)/16:1(11Z)/20:0); Coenzyme A; Cytidine monophosphate; Cytidine triphosphate; Glycerol 3-phosphate; Glycerone phosphate; Hydrogen Ion; NADP; NADPH; PA(16:0/16:1(11Z)); PG(16:0/16:1(11Z)); PGP(16:0/16:1(11Z)); Palmityl-CoA; Phosphate; Pyrophosphate; Water

## Description
The biosynthesis of cardiolipin (CL) begins in the endoplasmic reticulum. Glycerone phosphate interacts with an NADPH resulting in the release of NADP and glycerol 3-phosphate. Glycerol 3-phosphate reacts with glycerol-3-phosphate O-acyltransferase resulting in the release of 1-acyl-sn-glycerol 3-phosphate (lysophosphatidic acid or LysoPA). The resulting compound reacts with an acyl-CoA via lysophosphatidate acyltransferase, resulting in the release of a phosphatidic acid (PA or 1,2-diacyl-sn-glycerol 3-phosphate). Phosphatidic acid is transported to the mitochondrial outer membrane. Once in, it gets transported into the mitochondrial inner membrane. The phosphatidic acid reacts with cytidine triphosphate through a phosphatidate cytidyltransferase resulting in the release of a CDP-diacylglycerol (CDP-DG). The resulting compound reacts with a glycerol 3-phosphate through a CDP-diacylglycerol-glycerol-3-phosphate 3-phosphatidyltransferase resulting in the release of cytidine monophosphate and phosphatidylglycerophosphate (PGP). PGP reacts with phosphatidylglycerophosphatase GEP4 resulting in the release of phosphatidylglycerol (PG). PG reacts with a CDP-DG through a cardiolipin synthase resulting in the release of CL and cytidine monophosphate. Cardiolipin remodelling begins with the removal of an acyl chain to form 1-monolysocardiolipin (1-MLCL) via the lipase Cld1p. This is followed by the enzyme Taz1p transferring an acyl chain from a phospholipid (e.g. phosphatidylcholine) to reform cardiolipin.